One subsystem of Path2Models BMID000000140386, a genome-scale metabolic model of Deinococcus deserti (strain VCD115 / DSM 17065 / LMG 22923): 6 reactions and 12 genes.
The model assigns no subsystems; reactions are grouped by the KEGG pathway of their KEGG reaction, so a group may be only a fragment of its pathway. Arrows are two-way because the pipeline did not curate directions.

reaction | equation | compartment | EC | gene rule | PMID
(S)-3-Hydroxybutanoyl-CoA hydro-lyase | H2O + crotonoyl-CoA(4-) <=> (S)-3-hydroxybutanoyl-CoA(4-) | intracellular | 4.2.1.-, 4.2.1.116, 4.2.1.17, 4.2.1.55 | Deide_20250 or Deide_07160 or MetaCyc_GHOM_215_MONOMER or MetaCyc_GHOM_483_MONOMER or MetaCyc_GHOM_517_MONOMER or MetaCyc_GHOM_820_MONOMER or MetaCyc_GHOM_2290_MONOMER | -
Parathion,reduced-flavoprotein:oxygen oxidoreductase | H2O + an oxidized flavoprotein + paraoxon + sulfur <=> a reduced flavoprotein + parathion + dioxygen | intracellular | 1.14.14.1 | Deide_08170 | -
Anthranilate,NADH:oxygen oxidoreductase (1,2-hydroxylating, deaminating, decarboxylating) | 3 H(+) + NADH(2-) + anthranilate + dioxygen <=> CO(2) + NH4(+) + catechol + NAD(+) | intracellular | 1.14.12.1 | Deide_16700 | -
Anthranilate,NADPH:oxygen oxidoreductase (1,2-hydroxylating, deaminating, decarboxylating) | 3 H(+) + anthranilate + dioxygen + NADPH <=> CO(2) + NH4(+) + catechol + NADP(+) | intracellular | 1.14.12.1 | Deide_16700 | -
Acylamide aminohydrolase | H2O + benzamide <=> NH4(+) + benzoate | intracellular | 3.5.1.13, 3.5.1.4, 3.5.5.1 | Deide_11160 or Deide_1p01540 | -
Benzoyl phosphate phosphohydrolase | H2O + Benzoyl phosphate <=> 2 H(+) + benzoate + phosphate | intracellular | 3.6.1.7 | Deide_16093 | -

Genes: Deide_20250, Deide_07160, MetaCyc_GHOM_215_MONOMER, MetaCyc_GHOM_483_MONOMER, MetaCyc_GHOM_517_MONOMER, MetaCyc_GHOM_820_MONOMER, MetaCyc_GHOM_2290_MONOMER, Deide_08170, Deide_16700, Deide_16093, Deide_11160, Deide_1p01540

Subsystem: Aminobenzoate degradation